699035.5 (emmamglass/PATHGENN): Fluorobenzoate degradation
Organism: Clostridioides difficile M120
3 reactions and 3 genes.
The model file names no subsystems; reactions are grouped by the subsystem or pathway that their identifiers have in BiGG, VMH, KEGG or MetaCyc, so a group may be only a fragment of its pathway.
Identifiers like psuu:Psuf_018500 are KEGG genes, often of other species, which seem to stand in for this genome's matching genes.

- 4-Fluoromuconolactone → 3-Fluoro-cis,cis-muconate + H+ in the cytosol. 4-fluoromuconolactone lyase (decyclizing) (EC 5.5.1.1), encoded by psuu:Psuf_018500.
- 5-Fluoromuconolactone + H2O ⇌ F- + 2 H+ + Maleylacetate in the cytosol. 5-fluoromuconolactone lactonohydrolase (EC 3.1.1.45), encoded by pla:Plav_2252 or bmu:Bmul_4825.
- H2O + 4-Fluoromuconolactone ⇌ 2 H+ + F- + Maleylacetate in the cytosol. 4-fluoromuconolactone lactonohydrolase (EC 3.1.1.45), encoded by pla:Plav_2252 or bmu:Bmul_4825.